Streptomycin biosynthesis - Formosa sp. Hel3_A1_48
KEGG pathway foh00521
Organism: Formosa sp. Hel3_A1_48 (Prokaryotes > Bacteria > Bacteroidota > Formosa)
Derived from the reference map by orthology, which does not show that the pathway is active here.
Class: Metabolism > Biosynthesis of other secondary metabolites

dTDP-L-Rha biosynthesis, Glc-1P => dTDP-L-Rha (module M00793, complete in this genome)
1. D-Glucose 1-phosphate => dTDP-glucose. dTTP + D-Glucose 1-phosphate <=> Diphosphate + dTDP-glucose (R02328, EC 2.7.7.24). Catalysed by glucose-1-phosphate thymidylyltransferase: FORMA_15960.
2. dTDP-glucose => dTDP-4-oxo-6-deoxy-D-glucose. dTDP-glucose <=> dTDP-4-oxo-6-deoxy-D-glucose + H2O (R06513, EC 4.2.1.46). Catalysed by dTDP-glucose 4,6-dehydratase: FORMA_12300, FORMA_15950.
3. dTDP-4-oxo-6-deoxy-D-glucose <=> dTDP-4-dehydro-beta-L-rhamnose (R06514, EC 5.1.3.13). Catalysed by dTDP-4-dehydrorhamnose 3,5-epimerase: FORMA_12110.
4. dTDP-4-dehydro-beta-L-rhamnose => dTDP-L-rhamnose. dTDP-L-rhamnose + NADP+ <=> dTDP-4-dehydro-beta-L-rhamnose + NADPH + H+ (R02777, EC 1.1.1.133). Catalysed by dTDP-4-dehydrorhamnose reductase: FORMA_12120.

Further reactions
* D-Glucose 1-phosphate <=> D-Glucose 6-phosphate (R08639, EC 5.4.2.2). Catalysed by phosphoglucomutase: FORMA_17070.

Modules complete in this genome
* dTDP-L-Rha biosynthesis, Glc-1P => dTDP-L-Rha (M00793)
